Path2Models BMID000000141708: Histidine metabolism
Organism: Thermincola potens (strain JR)
16 reactions and 19 genes.
The model assigns no subsystems; reactions are grouped by the KEGG pathway of their KEGG reaction, so a group may be only a fragment of its pathway. Arrows are two-way because the pipeline did not curate directions.

reaction | equation | compartment | EC | gene rule | PMID
MNXR55088_i: 1-(5-phospho-D-ribosyl)-ATP:diphosphate phospho-alpha-D-ribosyl-transferase | ATP + 5-phosphoribosyl diphosphate <-> diphosphate(3-) + 1-(5-phospho-D-ribosyl)-ATP | intracellular | 2.4.2.17 | TherJR_0834 or TherJR_0835 or MetaCyc_GHIM_860_MONOMER | -
MNXR4426_i: Phosphoribosyl-ATP pyrophosphohydrolase | H(+) + diphosphate(3-) + 1-(5-phosphoribosyl)-5'-AMP <-> 1-(5-phospho-D-ribosyl)-ATP + H2O | intracellular | 3.6.1.31 | TherJR_0842 or MetaCyc_GHIM_867_MONOMER | -
MNXR3090_i: D-erythro-1-(Imidazol-4-yl)glycerol 3-phosphate hydro-lyase | 3-(imidazol-4-yl)-2-oxopropyl phosphate(2-) + H2O <-> D-erythro-1-(imidazol-4-yl)glycerol 3-phosphate(2-) | intracellular | 4.2.1.19 | TherJR_0838 or MetaCyc_GHIM_863_MONOMER | -
MNXR31741_i: R04558 | H(+) + D-erythro-1-(imidazol-4-yl)glycerol 3-phosphate(2-) + 5-amino-1-(5-phospho-D-ribosyl)imidazole-4-carboxamide(2-) + L-glutamate <-> 5-[(5-phospho-1-deoxy-D-ribulos-1-ylimino)methylamino]-1-(5-phospho-D-ribosyl)imidazole-4-carboxamide + L-glutamine zwitterion | intracellular | 2.4.2.-, 4.1.3.- | TherJR_0841 or TherJR_0839 or MetaCyc_GHIM_864_MONOMER | -
MNXR4439_i: N-(5'-Phospho-D-ribosylformimino)-5-amino-1- (5''-phospho-D-ribosyl)-4-imidazolecarboxamide ketol-isomerase | 1-(5-phospho-D-ribosyl)-5-[(5-phospho-D-ribosylamino)methylideneamino]imidazole-4-carboxamide(4-) <-> 5-[(5-phospho-1-deoxy-D-ribulos-1-ylimino)methylamino]-1-(5-phospho-D-ribosyl)imidazole-4-carboxamide | intracellular | 5.3.1.16 | TherJR_0840 or MetaCyc_GHIM_865_MONOMER | -
MNXR4424_i: 1-(5-phospho-D-ribosyl)-AMP 1,6-hydrolase | 1-(5-phospho-D-ribosyl)-5-[(5-phospho-D-ribosylamino)methylideneamino]imidazole-4-carboxamide(4-) <-> 1-(5-phosphoribosyl)-5'-AMP + H2O | intracellular | 3.5.4.19 | TherJR_0842 or MetaCyc_GHIM_867_MONOMER | -
MNXR59621_i: R04282 | H(+) + H2O + 4-Imidazolone-5-propanoate <-> H(+) + formyl-isoglutamine | intracellular | - | - | -
MNXR14553_i: R00270 | H(+) + H2O + 4-oxoglutaramate <-> H(+) + NH4(+) + 2-oxoglutarate | intracellular | - | - | -
MNXR31722_i: 5-Amino-2-oxopentanoate:2-oxoglutarate aminotransferase | 3-(imidazol-4-yl)-2-oxopropyl phosphate(2-) + L-glutamate <-> L-histidinol phosphate(1-) + 2-oxoglutarate | intracellular | 2.6.1.9 | TherJR_0837 or MetaCyc_GHIM_862_MONOMER | -
MNXR2969_i: L-Histidinol-phosphate phosphohydrolase | L-histidinol(1+) + phosphate <-> L-histidinol phosphate(1-) + H2O | intracellular | 3.1.3.15 | TherJR_0639 or TherJR_2172 or MetaCyc_GHIM_863_MONOMER | -
MNXR2963_i: L-histidine ammonia-lyase (urocanate-forming) | NH4(+) + trans-urocanate <-> L-histidine zwitterion | intracellular | 4.3.1.3 | - | -
MNXR59227_i: L-histidinal:NAD+ oxidoreductase | H2O + L-histidinal + NAD(+) <-> 2 H(+) + NADH(2-) + L-histidine zwitterion | intracellular | 1.1.1.23 | TherJR_0836 or MetaCyc_GHIM_861_MONOMER | -
MNXR58251_i: L-Histidinol:NAD+ oxidoreductase | H(+) + NADH(2-) + L-histidinal <-> L-histidinol(1+) + NAD(+) | intracellular | 1.1.1.23 | TherJR_0836 or MetaCyc_GHIM_861_MONOMER | -
MNXR55662_i: 4-imidazolone-5-propanoate amidohydrolase | H(+) + H2O + 4-Imidazolone-5-propanoate <-> H(+) + N-formimidoyl-L-glutamate(1-) | intracellular | 3.5.2.7 | - | -
MNXR33152_i: N-Formimino-L-glutamate formiminohydrolase | H2O + N-formimidoyl-L-glutamate(1-) <-> formamide + L-glutamate | intracellular | 3.5.3.8 | MetaCyc_GHIM_628_MONOMER | -
MNXR56038_i: 4,5-Dihydro-4-oxo-5-imidazolepropanoate hydro-lyase | H(+) + 4-Imidazolone-5-propanoate <-> H(+) + H2O + trans-urocanate | intracellular | 4.2.1.49 | - | -